Methionine and cysteine metabolism in Enterococcus faecalis TX0043
Subsystem of AGORA2 Enterococcus faecalis TX0043, a genome-scale metabolic model of Enterococcus faecalis TX0043, version 2.01. It holds 19 reactions and 33 genes.

- 5 Methyltetrahydropteroyltri L glutamate + S-Adenosyl-L-homocysteine + proton <=> S-Adenosyl-L-methionine + Tetrahydropteroyltri L glutamate in the cytosol. Methyltransferase (EC 2.1.1.-), encoded by WP_002355260.1.
- 3 S-Adenosyl-L-methionine <=> 3 5-Methylthioadenosine + 4 proton + Nicotianamine in the cytosol. S-adenosyl-L-methionine:S-adenosyl-L-methionine 3-amino-3-carboxypropyltransferase, encoded by HMPREF9503_RS10530 or WP_002355204.1.
- S-Adenosyl-L-homocysteine + Water <=> Adenosine + L-homocysteine in the cytosol. Adenosylhomocysteinase (EC 3.3.1.1), encoded by HMPREF9503_RS07145 or WP_002381050.1 or HMPREF9503_RS16370 or WP_002355386.1.
- L-homocysteine + L-serine => L-cystathionine + Water in the cytosol. Cystathionine Beta-Synthase (EC 4.2.1.22), encoded by 749500.3.1424_5.peg or 749500.3.466_8.peg.
- L-cystathionine + Water => 2-Oxobutanoate + L-cysteine + Ammonium in the cytosol. Cystathionine G-Lyase (EC 4.4.1.1), encoded by HMPREF9503_RS05625.
- Water + O-Succinyl-L-homoserine <=> 2-Oxobutanoate + proton + Ammonium + Succinate in the cytosol. O-succinylhomoserine lyase (elimination), reversible (EC 4.2.99.9), encoded by WP_002355205.1 or WP_002385118.1.
- L-cysteine + O-Succinyl-L-homoserine <=> L-cystathionine + proton + Succinate in the cytosol. O-succinylhomoserine lyase reversible (EC 4.2.99.9), encoded by WP_002355205.1 or WP_002385118.1.
- L-cystathionine + Water => L-homocysteine + Ammonium + Pyruvate in the cytosol. cystathionine b-lyase (EC 4.4.1.8), encoded by 749500.3.2737_18.peg or 749500.3.934_18.peg.
- 3-Sulfolactate <=> proton + Pyruvate + Sulfite in the cytosol. 3-sulfolactate bisulfite-lyase, encoded by HMPREF9503_RS07345 or WP_002358003.1.
- O-Acetyl-L-serine + Reduced thioredoxin + thiosulfate(2-) <=> Acetate + L-cysteine + proton + Sulfite + Oxidized thioredoxin in the cytosol. cysteine synthase (Thiosulfate) (EC 2.5.1.47), encoded by HMPREF9503_RS10530 or WP_002355204.1.
- L-cysteine + Water => Hydrogen sulfide + Ammonium + Pyruvate in the cytosol. Cysteine Desulfhydrase (EC 4.4.1.1), encoded by HMPREF9503_RS05625 or (HMPREF9503_RS17195 or HMPREF9503_RS08105).
- O-Acetyl-L-serine + Hydrogen sulfide => Acetate + L-cysteine + proton in the cytosol. cysteine synthase (EC 2.5.1.47), encoded by 749500.3.1424_5.peg or 749500.3.466_8.peg.
- L-Methionine Sulfoxide + Reduced thioredoxin <=> Water + L-methionine + Oxidized thioredoxin in the cytosol. L-methionine-S-oxide reductase, reversible (EC 1.8.4.13, 1.8.4.14), encoded by HMPREF9503_RS10040.
- ATP + Water + L-methionine => S-Adenosyl-L-methionine + hydrogenphosphate + Diphosphate in the cytosol. Methionine Adenosyltransferase (EC 2.5.1.6), encoded by HMPREF9503_RS15735.
- S-Adenosyl-L-homocysteine + Water <=> Adenine + S-Ribosyl-L-homocysteine in the cytosol. S-adenosylhomocysteine nucleosidase reversible (EC 3.2.2.9), encoded by HMPREF9503_RS13285 and HMPREF9503_RS13285.
- S-Ribosyl-L-homocysteine => 4,5-dihydroxy-2,3-pentanedione + L-homocysteine in the cytosol. S-ribosylhomocysteine cleavage enzyme (EC 4.4.1.21), encoded by WP_002357960.1 or HMPREF9503_RS03640.
- 3-Mercaptolactate + Nicotinamide adenine dinucleotide <=> proton + 3-mercaptopyruvate + Nicotinamide adenine dinucleotide - reduced in the cytosol. 3-Mercaptolactate:NAD+ Oxidoreductase (EC 1.1.1.27), encoded by WP_002356251.1 or WP_002381231.1 or HMPREF9503_RS06965 or HMPREF9503_RS09160.
- Acetyl-CoA + L-serine => O-Acetyl-L-serine + Coenzyme A in the cytosol. Serine acetyltransferase (EC 2.3.1.30), encoded by 749500.3.2231_1.peg or 749500.3.804_3.peg.
- L-serine => Ammonium + Pyruvate in the cytosol. L-Serine Ammonia-Lyase Ec:4.3.1.17, encoded by (HMPREF9503_RS13390 or HMPREF9503_RS08570) and (HMPREF9503_RS13395 or HMPREF9503_RS08575).